androstenedione degradation II (anaerobic) in an organism or community that the file does not name
Subsystem of filtered-Reactions.tbl (DriesClose/Validation-PaRMMoSaHN), a genome-scale metabolic model of an organism or community that the file does not name. It holds 19 reactions and 3 genes.

1. Succinyl-CoA:acetyl-CoA C-acyltransferase, EC 2.3.1.9, 2.3.1.16
   CoA + 3-Oxoadipyl-CoA → Acetyl-CoA + Succinyl-CoA  (cytosol)
   Genes: NOEMGP_10645 or NOEMGP_14215 or NOEMGP_15040

2. acetyl-CoA:propanoyl-CoA 2-C-acetyltransferase, EC 2.3.1.9, 2.3.1.16
   Acetyl-CoA + Propionyl-CoA ⇌ CoA + 2-Methylacetoacetyl-CoA  (cytosol)
   Genes: NOEMGP_10645 or NOEMGP_14215 or NOEMGP_15040

3. butanoyl-CoA:acetyl-CoA C-butanoyltransferase, EC 2.3.1.9, 2.3.1.16
   Acetyl-CoA + Butyryl-CoA ⇌ CoA + 3-Oxohexanoyl-CoA  (cytosol)
   Genes: NOEMGP_10645 or NOEMGP_14215 or NOEMGP_15040

4. Octanoyl-CoA:acetyl-CoA C-acyltransferase, EC 2.3.1.9, 2.3.1.16
   Acetyl-CoA + Octanoyl-CoA ⇌ CoA + 3-Oxodecanoyl-CoA  (cytosol)
   Genes: NOEMGP_10645 or NOEMGP_14215 or NOEMGP_15040

5. myristoyl-CoA:acetylCoA C-myristoyltransferase, EC 2.3.1.9, 2.3.1.16
   Acetyl-CoA + Myristoyl-CoA ⇌ CoA + 3-Oxopalmitoyl-CoA  (cytosol)
   Genes: NOEMGP_10645 or NOEMGP_14215 or NOEMGP_15040

6. Decanoyl-CoA:acetyl-CoA C-acyltransferase, EC 2.3.1.9, 2.3.1.16
   Acetyl-CoA + Decanoyl-CoA ⇌ CoA + 3-Oxododecanoyl-CoA  (cytosol)
   Genes: NOEMGP_10645 or NOEMGP_14215 or NOEMGP_15040

7. Hexanoyl-CoA:acetyl-CoA C-acyltransferase, EC 2.3.1.9, 2.3.1.16
   Acetyl-CoA + Hexanoyl-CoA ⇌ CoA + 3-Oxooctanoyl-CoA  (cytosol)
   Genes: NOEMGP_10645 or NOEMGP_14215 or NOEMGP_15040

8. rxn03796, EC 2.3.1.9, 2.3.1.16
   CoA + Benzoyl acetyl-CoA ⇌ H+ + Acetyl-CoA + Benzoyl-CoA  (cytosol)
   Genes: NOEMGP_10645 or NOEMGP_14215 or NOEMGP_15040

9. Acyl-CoA:acetyl-CoA C-acyltransferase, EC 2.3.1.9, 2.3.1.16
   Acetyl-CoA + Acyl-CoA ⇌ CoA + 3-Oxoacyl-CoA  (cytosol)
   Genes: NOEMGP_10645 or NOEMGP_14215 or NOEMGP_15040

10. Lauroyl-CoA:acetyl-CoA C-acyltransferase, EC 2.3.1.9, 2.3.1.16
   Acetyl-CoA + Lauroyl-CoA ⇌ CoA + 3-Oxotetradecanoyl-CoA  (cytosol)
   Genes: NOEMGP_10645 or NOEMGP_14215 or NOEMGP_15040

11. rxn07681, EC 2.3.1.9, 2.3.1.16
   Acetyl-CoA + OPC6-CoA ⇌ CoA + 3-Oxo-OPC8-CoA  (cytosol)
   Genes: NOEMGP_10645 or NOEMGP_14215 or NOEMGP_15040

12. rxn07685, EC 2.3.1.9, 2.3.1.16
   Acetyl-CoA + OPC4-CoA ⇌ CoA + 3-Oxo-OPC6-CoA  (cytosol)
   Genes: NOEMGP_10645 or NOEMGP_14215 or NOEMGP_15040

13. rxn07689, EC 2.3.1.9, 2.3.1.16
   Acetyl-CoA + (+)-7-Isojasmonic acid CoA ⇌ CoA + 3-Oxo-OPC4-CoA  (cytosol)
   Genes: NOEMGP_10645 or NOEMGP_14215 or NOEMGP_15040

14. rxn07727, EC 2.3.1.9, 2.3.1.16
   Acetyl-CoA + (4Z,7Z,10Z,13Z,16Z,19Z)-Docosahexaenoyl-CoA ⇌ CoA + (6Z,9Z,12Z,15Z,18Z,21Z)-3-Oxotetracosahexa-6,9,12,15,18,21-enoyl-CoA  (cytosol)
   Genes: NOEMGP_10645 or NOEMGP_14215 or NOEMGP_15040

15. rxn07743, EC 2.3.1.9, 2.3.1.16
   Acetyl-CoA + (4Z,7Z,10Z,13Z,16Z)-Docosapentaenoyl-CoA ⇌ CoA + (6Z,9Z,12Z,15Z,18Z)-3-Oxotetracosapenta-6,9,12,15,18-enoyl-CoA  (cytosol)
   Genes: NOEMGP_10645 or NOEMGP_14215 or NOEMGP_15040

16. 7-methyl-3-oxo-6-octenoyl-CoA:acetyl-CoA C-acyltransferase, EC 2.3.1.9, 2.3.1.16
   CoA + 7-Methyl-3-oxo-6-octenoyl-CoA ⇌ Acetyl-CoA + 5-Methylhex-4-enoyl-CoA  (cytosol)
   Genes: NOEMGP_10645 or NOEMGP_14215 or NOEMGP_15040

17. 3-methylcrotonyl-CoA:acetyl-CoA C-acyltransferase, EC 2.3.1.9, 2.3.1.16
   CoA + 5-Methyl-3-oxo-4-hexenoyl-CoA ⇌ H+ + Acetyl-CoA + Dimethylacryloyl-CoA  (cytosol)
   Genes: NOEMGP_10645 or NOEMGP_14215 or NOEMGP_15040

18. acetyl-CoA C-acyltransferase, putative / 3-ketoacyl-CoA thiolase, putative, EC 2.3.1.9, 2.3.1.16
   CoA + 3alpha,7alpha-Dihydroxy-5beta-24-oxocholestanoyl-CoA → Propionyl-CoA + Chenodeoxyglycocholoyl-CoA  (cytosol)
   Genes: NOEMGP_10645 or NOEMGP_14215 or NOEMGP_15040

19. 3-ketoacyl-CoA thiolase, EC 2.3.1.9, 2.3.1.16
   CoA + 3-Oxostearoyl-CoA → H+ + Acetyl-CoA + Palmitoyl-CoA  (cytosol)
   Genes: NOEMGP_10645 or NOEMGP_14215 or NOEMGP_15040

Genes: NOEMGP_10645, NOEMGP_14215, NOEMGP_15040